AGORA2 Escherichia coli KTE11: Glycerophospholipid metabolism (part 1 of 2)
Organism: Escherichia coli KTE11
191 reactions and 27 genes.

- 14-methyl-hexa-decanoyl-ACP + CoA <-> acyl carrier protein + fa12coa,Anteiso-C17:0 CoA Anteisoheptadecanoyl-CoA in the cytosol. 14-methyl-hexa-decanoyl-ACP[acyl-carrier-protein] transferase (EC 2.3.1.180), encoded by WCO_RS16470. MetaNetX MNXR53361.
- 2-methylbutanoyl-CoA(4-) + acyl carrier protein <-> 2-methylbutanoyl-ACP,2-methylbutyryl-ACP + CoA in the cytosol. 2-methylbutanoyl-CoA[acyl-carrier-protein] transferase (EC 2.3.1.180), encoded by WCO_RS16470. MetaNetX MNXR53357.
- 12-methyl-tetra-decanoyl-ACP + CoA <-> acyl carrier protein + fa4coa,Anteiso-C15:0 CoA Anteisopentadecanoyl-CoA in the cytosol. 12-methyl-tetra-decanoyl-ACP[acyl-carrier-protein] transferase (EC 2.3.1.180), encoded by WCO_RS16470. MetaNetX MNXR53360.
- acyl carrier protein + isobutyryl-CoA(4-) <-> 2-methylpropionyl-ACP,isobutyryl-ACP + CoA in the cytosol. 2-methylpropionyl-CoA[acyl-carrier-protein] transferase (EC 2.3.1.180), encoded by WCO_RS16470. MetaNetX MNXR53359.
- 14-methyl-pentadecanoyl-ACP + CoA <-> acyl carrier protein + fa6coa,Iso-C16:0 CoA Isohexadecanoyl-CoA in the cytosol. 14-methyl-pentadecanoyl-ACP[acyl-carrier-protein] transferase (EC 2.3.1.180), encoded by WCO_RS16470. MetaNetX MNXR53365.
- 15-methyl-hexa-decanoyl-ACP + CoA <-> acyl carrier protein + fa11coa, Iso-C17:0 CoA Isoheptadecanoyl-CoA in the cytosol. 15-methyl-hexa-decanoyl-ACP[acyl-carrier-protein] transferase (EC 2.3.1.180), encoded by WCO_RS16470. MetaNetX MNXR53363.
- 13-methyl-tetra-decanoyl-ACP + CoA <-> acyl carrier protein + fa3coa,Iso-C15:0 CoA Isopentadecanoyl-CoA in the cytosol. 13-methyl-tetra-decanoyl-ACP[acyl-carrier-protein] transferase (EC 2.3.1.180), encoded by WCO_RS16470. MetaNetX MNXR53362.
- 12-methyl-tridecanoyl-ACP + CoA <-> acyl carrier protein + fa1coa,Iso-C14:0 CoA Isotetradecanoyl-CoA in the cytosol. 12-methyl-tridecanoyl-ACP[acyl-carrier-protein] transferase (EC 2.3.1.180), encoded by WCO_RS16470. MetaNetX MNXR53364.
- acyl carrier protein + Isovaleryl-CoA <-> 3-methylbutanoyl-ACP,isovaleryl-ACP + CoA in the cytosol. 3-methylbutanoyl-CoA[acyl-carrier-protein] transferase (EC 2.3.1.180), encoded by WCO_RS16470. MetaNetX MNXR53358.
- CoA + Palmitoyl-ACP (n-C16:0ACP) <-> acyl carrier protein + Palmitoyl-CoA (n-C16:0CoA) in the cytosol. hexadecanoyl-ACP[acyl-carrier-protein] transferase (EC 2.3.1.180), encoded by WCO_RS16470. MetaNetX MNXR78083.
- CoA + Octadecanoyl-ACP (n-C18:0ACP) <-> acyl carrier protein + Stearoyl-CoA (n-C18:0CoA) in the cytosol. stearyl-ACP[acyl-carrier-protein] transferase (EC 2.3.1.180), encoded by WCO_RS16470. MetaNetX MNXR53368.
- CoA + Myristoyl-ACP (n-C14:0ACP) <-> acyl carrier protein + Tetradecanoyl-CoA (n-C14:0CoA) in the cytosol. tetradecanoyl-ACP[acyl-carrier-protein] transferase (EC 2.3.1.180), encoded by WCO_RS16470. MetaNetX MNXR53366.
- 1-tetradecanoyl-sn-glycerol 3-phosphate + Tetradecanoyl-CoA (n-C14:0CoA) -> CoA + 1,2-ditetradecanoyl-sn-glycerol 3-phosphate in the cytosol. myristoyl-1-acylglycerol-3-phosphate O-acyltransferase (EC 2.3.1.51), encoded by WCO_RS07605. MetaNetX MNXR94333.
- CTP + H+ + 1,2-ditetradecanoyl-sn-glycerol 3-phosphate -> CDP-1,2-ditetradecanoylglycerol + Diphosphate in the cytosol. CDP-diacylglycerol synthetase (n-C14:0) (EC 2.7.7.41), encoded by WCO_RS00175. MetaNetX MNXR82152.
- CDP-1,2-ditetradecanoylglycerol + H2O -> CMP + 2 H+ + 1,2-ditetradecanoyl-sn-glycerol 3-phosphate in the cytosol. CDP-Diacylglycerol pyrophostatase (n-C14:0) (EC 3.6.1.26), encoded by WCO_RS03165. MetaNetX MNXR81884.
- CDP-1,2-ditetradecanoylglycerol + Glycerol 3-phosphate -> CMP + H+ + Phosphatidylglycerophosphate (ditetradecanoyl, n-C14:0) in the cytosol. Phosphatidylglycerol synthase (n-C14:0) (EC 2.7.8.5), encoded by WCO_RS12770. MetaNetX MNXR69693.
- H2O + Phosphatidylglycerophosphate (ditetradecanoyl, n-C14:0) -> Phosphatidylglycerol (ditetradecanoyl, n-C14:0) + phosphate in the cytosol. phosphatidylglycerol phosphate phosphatase (n-C14:0) (EC 3.1.3.27), encoded by WCO_RS19520 or WCO_RS13520. MetaNetX MNXR94243.
- 2 Phosphatidylglycerol (ditetradecanoyl, n-C14:0) <-> cardiolipin (tetratetradecanoyl, n-C14:0) + Glycerol in the cytosol. myristoyl-cardiolipin synthase (EC 2.7.8.-), encoded by WCO_RS17880 or WCO_RS13370. MetaNetX MNXR94338.
- 2 Phosphatidylglycerol (dihexadecanoyl, n-C16:0) <-> cardiolipin (tetrahexadecanoyl, n-C16:0) + Glycerol in the cytosol. palmitoyl-cardiolipin synthase (EC 2.7.8.-), encoded by WCO_RS17880 or WCO_RS13370. MetaNetX MNXR80553.
- 2 Phosphatidylglycerol (dioctadecanoyl, n-C18:0) <-> cardiolipin (tetraoctadecanoyl, n-C18:0) + Glycerol in the cytosol. stearoyl-cardiolipin synthase (EC 2.7.8.-), encoded by WCO_RS17880 or WCO_RS13370. MetaNetX MNXR80555.
- 2 Phosphatidylglycerol (12-methyl-tetradecanoyl, anteiso-C15) <-> cardiolipin (12-methyl-tetradecanoyl, anteiso-C15) + Glycerol in the cytosol. anteisopentadecanoyl-cardiolipin synthase (EC 2.7.8.-), encoded by WCO_RS13370 or WCO_RS17880. MetaNetX MNXR80560.
- 2 Phosphatidylglycerol (14-methyl-hexadecanoyl, anteiso-C17) <-> cardiolipin (14-methyl-hexadecanoyl, anteiso-C17) + Glycerol in the cytosol. anteisoheptadecanoyl-cardiolipin synthase (EC 2.7.8.-), encoded by WCO_RS13370 or WCO_RS17880. MetaNetX MNXR80557.
- 2 Phosphatidylglycerol (12-methyltridecanoyl, iso-C14) <-> cardiolipin (12-methyl-tridecanoyl, iso-C14) + Glycerol in the cytosol. isotetradecanoyl-cardiolipin synthase (EC 2.7.8.-), encoded by WCO_RS17880 or WCO_RS13370. MetaNetX MNXR80558.
- 2 Phosphatidylglycerol (13-methyltetradecanoyl, iso-C15) <-> cardiolipin (13-methyl-tetradecanoyl, iso-C15) + Glycerol in the cytosol. isopentadecanoyl-cardiolipin synthase (EC 2.7.8.-), encoded by WCO_RS17880 or WCO_RS13370. MetaNetX MNXR80559.
- 2 Phosphatidylglycerol (14-methylpentadecanoyl, iso-C16) <-> cardiolipin (14-methyl-pentadecanoyl, iso-C16) + Glycerol in the cytosol. isohexadecanoyl-cardiolipin synthase (EC 2.7.8.-), encoded by WCO_RS17880 or WCO_RS13370. MetaNetX MNXR80561.
- 2 Phosphatidylglycerol (15-methyl-hexadecanoyl, iso-C17) <-> cardiolipin (15-methyl-hexadecanoyl, iso-C17) + Glycerol in the cytosol. isoheptadecanoyl-cardiolipin synthase (EC 2.7.8.-), encoded by WCO_RS17880 or WCO_RS13370. MetaNetX MNXR80556.
- Glycerol + NAD+ -> glycerone + H+ + NADH in the cytosol. Glycerol dehydrogenase (EC 1.1.1.6), encoded by WCO_RS03000 or WCO_RS18770. MetaNetX MNXR69172.
- ATP + Glycerol -> ADP + Glycerol 3-phosphate + H+ in the cytosol. Glycerol Kinase (EC 2.7.1.30), encoded by WCO_RS03125. Rhea 21647; KEGG R00847; MetaNetX MNXR100348.
- Dodecanoyl-ACP (n-C12:0ACP) + Glycerol 3-phosphate -> 1-acyl-sn-glycerol 3-phosphate(2-) + acyl carrier protein in the cytosol. glycerol-3-phosphate acyltransferase (C12:0) (EC 2.3.1.15), encoded by WCO_RS02515 or (WCO_RS07405 and WCO_RS16480). MetaNetX MNXR55513.
- 1-acyl-sn-glycerol 3-phosphate(2-) + Dodecanoyl-ACP (n-C12:0ACP) -> acyl carrier protein + 1,2-didodecanoyl-sn-glycerol 3-phosphate in the cytosol. 1-tetradecanoyl-sn-glycerol 3-phosphate O-acyltransferase (n-C12:0) (EC 2.3.1.51), encoded by WCO_RS07605. MetaNetX MNXR68311.
- CTP + H+ + 1,2-didodecanoyl-sn-glycerol 3-phosphate -> CDP-1,2-didodecanoylglycerol + Diphosphate in the cytosol. CDP-diacylglycerol synthetase (n-C12:0) (EC 2.7.7.41), encoded by WCO_RS00175. MetaNetX MNXR68647.
- CDP-1,2-didodecanoylglycerol + H2O -> CMP + 2 H+ + 1,2-didodecanoyl-sn-glycerol 3-phosphate in the cytosol. CDP-Diacylglycerol pyrophostatase (n-C12:0) (EC 3.6.1.26), encoded by WCO_RS03165. MetaNetX MNXR68488.
- CDP-1,2-didodecanoylglycerol + Glycerol 3-phosphate -> CMP + H+ + Phosphatidylglycerophosphate (didodecanoyl, n-C12:0) in the cytosol. Phosphatidylglycerol synthase (n-C12:0) (EC 2.7.8.5), encoded by WCO_RS12770. MetaNetX MNXR69692.
- H2O + Phosphatidylglycerophosphate (didodecanoyl, n-C12:0) -> Phosphatidylglycerol (didodecanoyl, n-C12:0) + phosphate in the cytosol. phosphatidylglycerol phosphate phosphatase (n-C14:0) (EC 3.1.3.27), encoded by WCO_RS19520 or WCO_RS13520. MetaNetX MNXR69680.
- CDP-1,2-didodecanoylglycerol + L-serine -> CMP + H+ + phosphatidylserine (didodecanoyl, n-C12:0) in the cytosol. Phosphatidylserine syntase (n-C12:0) (EC 2.7.8.8), encoded by WCO_RS09670. MetaNetX MNXR69812.
- H+ + phosphatidylserine (didodecanoyl, n-C12:0) -> CO2 + phosphatidylethanolamine (didodecanoyl, n-C12:0) in the cytosol. Phosphatidylserine decarboxylase (n-C12:0) (EC 4.1.1.65), encoded by WCO_RS01985. MetaNetX MNXR84034.
- 1-acyl-sn-glycerol 3-phosphate(2-) + H2O -> laurate + Glycerol 3-phosphate + H+ in the cytosol. Lysophospholipase L1 (2-acylglycerophosphotidate, n-C12:0) (EC 3.1.1.5), encoded by WCO_RS04550. MetaNetX MNXR3269.
- Glycerol 3-phosphate + Myristoyl-ACP (n-C14:0ACP) -> 1-tetradecanoyl-sn-glycerol 3-phosphate + acyl carrier protein in the cytosol. glycerol-3-phosphate acyltransferase (C14:0) (EC 2.3.1.15), encoded by WCO_RS02515 or (WCO_RS07405 and WCO_RS16480). MetaNetX MNXR69065.
- 1-tetradecanoyl-sn-glycerol 3-phosphate + Myristoyl-ACP (n-C14:0ACP) -> acyl carrier protein + 1,2-ditetradecanoyl-sn-glycerol 3-phosphate in the cytosol. 1-tetradecanoyl-sn-glycerol 3-phosphate O-acyltransferase (n-C14:0) (EC 2.3.1.51), encoded by WCO_RS07605. MetaNetX MNXR81582.
- 1-tetradecanoyl-sn-glycerol 3-phosphate + H2O -> Glycerol 3-phosphate + H+ + tetradecanoate (n-C14:0) in the cytosol. Lysophospholipase L1 (2-acylglycerophosphotidate, n-C14:0) (EC 3.1.1.5), encoded by WCO_RS04550. MetaNetX MNXR3270.
- Glycerol 3-phosphate + cis-tetradec-7-enoyl-[acyl-carrier protein] (n-C14:1) -> 1-tetradec-7-enoyl-sn-glycerol 3-phosphate + acyl carrier protein in the cytosol. glycerol-3-phosphate acyltransferase (C14:1) (EC 2.3.1.15), encoded by WCO_RS02515 or (WCO_RS16480 and WCO_RS07405). MetaNetX MNXR69066.
- 1-tetradec-7-enoyl-sn-glycerol 3-phosphate + cis-tetradec-7-enoyl-[acyl-carrier protein] (n-C14:1) -> acyl carrier protein + 1,2-ditetradec-7-enoyl-sn-glycerol 3-phosphate in the cytosol. 1-tetradec-7-enoyl-sn-glycerol 3-phosphate O-acyltransferase (n-C14:1) (EC 2.3.1.51), encoded by WCO_RS07605. MetaNetX MNXR68313.
- CTP + H+ + 1,2-ditetradec-7-enoyl-sn-glycerol 3-phosphate -> CDP-1,2-ditetradec-7-enoylglycerol + Diphosphate in the cytosol. CDP-diacylglycerol synthetase (n-C14:1) (EC 2.7.7.41), encoded by WCO_RS00175. MetaNetX MNXR68649.
- CDP-1,2-ditetradec-7-enoylglycerol + H2O -> CMP + 2 H+ + 1,2-ditetradec-7-enoyl-sn-glycerol 3-phosphate in the cytosol. CDP-Diacylglycerol pyrophostatase (n-C14:1) (EC 3.6.1.26), encoded by WCO_RS03165. MetaNetX MNXR68490.
- CDP-1,2-ditetradec-7-enoylglycerol + Glycerol 3-phosphate -> CMP + H+ + Phosphatidylglycerophosphate (ditetradec-7-enoyl, n-C14:1) in the cytosol. Phosphatidylglycerol synthase (n-C14:1) (EC 2.7.8.5), encoded by WCO_RS12770. MetaNetX MNXR69694.
- H2O + Phosphatidylglycerophosphate (ditetradec-7-enoyl, n-C14:1) -> Phosphatidylglycerol (ditetradec-7-enoyl, n-C14:1) + phosphate in the cytosol. phosphatidylglycerol phosphate phosphatase (n-C14:1) (EC 3.1.3.27), encoded by WCO_RS19520 or WCO_RS13520. MetaNetX MNXR94244.
- CDP-1,2-ditetradec-7-enoylglycerol + L-serine -> CMP + H+ + phosphatidylserine (ditetradec-7-enoyl, n-C14:1) in the cytosol. Phosphatidylserine syntase (n-C14:1) (EC 2.7.8.8), encoded by WCO_RS09670. MetaNetX MNXR69814.
- H+ + phosphatidylserine (ditetradec-7-enoyl, n-C14:1) -> CO2 + phosphatidylethanolamine (ditetradec-7-enoyl, n-C14:1) in the cytosol. Phosphatidylserine decarboxylase (n-C14:1) (EC 4.1.1.65), encoded by WCO_RS01985. MetaNetX MNXR94266.
- 1-tetradec-7-enoyl-sn-glycerol 3-phosphate + H2O -> Glycerol 3-phosphate + H+ + tetradecenoate (n-C14:1) in the cytosol. Lysophospholipase L1 (2-acylglycerophosphotidate, n-C14:1) (EC 3.1.1.5), encoded by WCO_RS04550. MetaNetX MNXR69333.
- Glycerol 3-phosphate + Palmitoyl-ACP (n-C16:0ACP) -> 1-hexadecanoyl-sn-glycerol 3-phosphate + acyl carrier protein in the cytosol. glycerol-3-phosphate acyltransferase (C16:0) (EC 2.3.1.15), encoded by WCO_RS02515 or (WCO_RS16480 and WCO_RS07405). MetaNetX MNXR69067.
- 1-hexadecanoyl-sn-glycerol 3-phosphate + Palmitoyl-CoA (n-C16:0CoA) -> CoA + 1,2-dihexadecanoyl-sn-glycerol 3-phosphate in the cytosol. palmitoyl-1-acylglycerol-3-phosphate O-acyltransferase (EC 2.3.1.51), encoded by WCO_RS07605. MetaNetX MNXR94332.
- CTP + H+ + 1,2-dihexadecanoyl-sn-glycerol 3-phosphate -> CDP-1,2-dihexadecanoylglycerol + Diphosphate in the cytosol. CDP-diacylglycerol synthetase (n-C16:0) (EC 2.7.7.41), encoded by WCO_RS00175. MetaNetX MNXR82153.
- CDP-1,2-dihexadecanoylglycerol + H2O -> CMP + 2 H+ + 1,2-dihexadecanoyl-sn-glycerol 3-phosphate in the cytosol. CDP-Diacylglycerol pyrophostatase (n-C16:0) (EC 3.6.1.26), encoded by WCO_RS03165. MetaNetX MNXR81885.
- CDP-1,2-dihexadecanoylglycerol + Glycerol 3-phosphate -> CMP + H+ + Phosphatidylglycerophosphate (dihexadecanoyl, n-C16:0) in the cytosol. Phosphatidylglycerol synthase (n-C16:0) (EC 2.7.8.5), encoded by WCO_RS12770. MetaNetX MNXR69695.
- H2O + Phosphatidylglycerophosphate (dihexadecanoyl, n-C16:0) -> Phosphatidylglycerol (dihexadecanoyl, n-C16:0) + phosphate in the cytosol. phosphatidylglycerol phosphate phosphatase (n-C16:0) (EC 3.1.3.27), encoded by WCO_RS19520 or WCO_RS13520. MetaNetX MNXR69683.
- CDP-1,2-dihexadecanoylglycerol + L-serine -> CMP + H+ + phosphatidylserine (dihexadecanoyl, n-C16:0) in the cytosol. Phosphatidylserine syntase (n-C16:0) (EC 2.7.8.8), encoded by WCO_RS09670. MetaNetX MNXR69815.
- H+ + phosphatidylserine (dihexadecanoyl, n-C16:0) -> CO2 + phosphatidylethanolamine (dihexadecanoyl, n-C16:0) in the cytosol. Phosphatidylserine decarboxylase (n-C16:0) (EC 4.1.1.65), encoded by WCO_RS01985. MetaNetX MNXR69804.
- 1-hexadecanoyl-sn-glycerol 3-phosphate + Palmitoyl-ACP (n-C16:0ACP) -> acyl carrier protein + 1,2-dihexadecanoyl-sn-glycerol 3-phosphate in the cytosol. 1-hexadecanoyl-sn-glycerol 3-phosphate O-acyltransferase (n-C16:0) (EC 2.3.1.51), encoded by WCO_RS07605. MetaNetX MNXR81583.
- 1-hexadecanoyl-sn-glycerol 3-phosphate + H2O -> Glycerol 3-phosphate + H+ + Hexadecanoate (n-C16:0) in the cytosol. Lysophospholipase L1 (2-acylglycerophosphotidate, n-C16:0) (EC 3.1.1.5), encoded by WCO_RS04550. MetaNetX MNXR69334.
- Glycerol 3-phosphate + cis-hexadec-9-enoyl-[acyl-carrier protein] (n-C16:1) -> 1-hexadec-9-enoyl-sn-glycerol 3-phosphate + acyl carrier protein in the cytosol. glycerol-3-phosphate acyltransferase (C16:1) (EC 2.3.1.15), encoded by WCO_RS02515 or (WCO_RS07405 and WCO_RS16480). MetaNetX MNXR82925.
- 1-hexadec-9-enoyl-sn-glycerol 3-phosphate + cis-hexadec-9-enoyl-[acyl-carrier protein] (n-C16:1) -> acyl carrier protein + 1,2-dihexadec-9-enoyl-sn-glycerol 3-phosphate in the cytosol. 1-hexadec-7-enoyl-sn-glycerol 3-phosphate O-acyltransferase (n-C16:1) (EC 2.3.1.51), encoded by WCO_RS07605. MetaNetX MNXR81585.
- CTP + H+ + 1,2-dihexadec-9-enoyl-sn-glycerol 3-phosphate -> CDP-1,2-dihexadec-9-enoylglycerol + Diphosphate in the cytosol. CDP-diacylglycerol synthetase (n-C16:1) (EC 2.7.7.41), encoded by WCO_RS00175. MetaNetX MNXR68652.
- CDP-1,2-dihexadec-9-enoylglycerol + H2O -> CMP + 2 H+ + 1,2-dihexadec-9-enoyl-sn-glycerol 3-phosphate in the cytosol. CDP-Diacylglycerol pyrophostatase (n-C16:1) (EC 3.6.1.26), encoded by WCO_RS03165. MetaNetX MNXR68493.
- CDP-1,2-dihexadec-9-enoylglycerol + Glycerol 3-phosphate -> CMP + H+ + Phosphatidylglycerophosphate (dihexadec-9-enoyl, n-C16:1) in the cytosol. Phosphatidylglycerol synthase (n-C16:1) (EC 2.7.8.5), encoded by WCO_RS12770. MetaNetX MNXR69697.
- H2O + Phosphatidylglycerophosphate (dihexadec-9-enoyl, n-C16:1) -> Phosphatidylglycerol (dihexadec-9-enoyl, n-C16:1) + phosphate in the cytosol. phosphatidylglycerol phosphate phosphatase (n-C16:1) (EC 3.1.3.27), encoded by WCO_RS19520 or WCO_RS13520. MetaNetX MNXR69685.
- CDP-1,2-dihexadec-9-enoylglycerol + L-serine -> CMP + H+ + phosphatidylserine (dihexadec-9-enoyl, n-C16:1) in the cytosol. Phosphatidylserine syntase (n-C16:1) (EC 2.7.8.8), encoded by WCO_RS09670. MetaNetX MNXR69816.
- H+ + phosphatidylserine (dihexadec-9-enoyl, n-C16:1) -> CO2 + phosphatidylethanolamine (dihexadec-9enoyl, n-C16:1) in the cytosol. Phosphatidylserine decarboxylase (n-C16:1) (EC 4.1.1.65), encoded by WCO_RS01985. MetaNetX MNXR84036.
- 1-hexadec-9-enoyl-sn-glycerol 3-phosphate + H2O -> Glycerol 3-phosphate + H+ + Hexadecenoate (n-C16:1) in the cytosol. Lysophospholipase L1 (2-acylglycerophosphotidate, n-C16:1) (EC 3.1.1.5), encoded by WCO_RS04550. MetaNetX MNXR80380.
- Glycerol 3-phosphate + Octadecanoyl-ACP (n-C18:0ACP) -> 1-octadecanoyl-sn-glycerol 3-phosphate + acyl carrier protein in the cytosol. glycerol-3-phosphate acyltransferase (C18:0) (EC 2.3.1.15), encoded by WCO_RS02515 or (WCO_RS07405 and WCO_RS16480). MetaNetX MNXR82926.
- 1-octadecanoyl-sn-glycerol 3-phosphate + Stearoyl-CoA (n-C18:0CoA) -> CoA + 1,2-dioctadecanoyl-sn-glycerol 3-phosphate in the cytosol. stearoyl-1-acylglycerol-3-phosphate O-acyltransferase (EC 2.3.1.51), encoded by WCO_RS07605. MetaNetX MNXR94334.
- CTP + H+ + 1,2-dioctadecanoyl-sn-glycerol 3-phosphate -> CDP-1,2-dioctadecanoylglycerol + Diphosphate in the cytosol. CDP-diacylglycerol synthetase (n-C18:0) (EC 2.7.7.41), encoded by WCO_RS00175. MetaNetX MNXR82154.
- CDP-1,2-dioctadecanoylglycerol + H2O -> CMP + 2 H+ + 1,2-dioctadecanoyl-sn-glycerol 3-phosphate in the cytosol. CDP-Diacylglycerol pyrophostatase (n-C18:0) (EC 3.6.1.26), encoded by WCO_RS03165. MetaNetX MNXR81886.
- CDP-1,2-dioctadecanoylglycerol + Glycerol 3-phosphate -> CMP + H+ + Phosphatidylglycerophosphate (dioctadecanoyl, n-C18:0) in the cytosol. Phosphatidylglycerol synthase (n-C18:0) (EC 2.7.8.5), encoded by WCO_RS12770. MetaNetX MNXR69698.
- H2O + Phosphatidylglycerophosphate (dioctadecanoyl, n-C18:0) -> Phosphatidylglycerol (dioctadecanoyl, n-C18:0) + phosphate in the cytosol. phosphatidylglycerol phosphate phosphatase (n-C18:0) (EC 3.1.3.27), encoded by WCO_RS19520 or WCO_RS13520. MetaNetX MNXR69686.
- CDP-1,2-dioctadecanoylglycerol + L-serine -> CMP + H+ + phosphatidylserine (dioctadecanoyl, n-C18:0) in the cytosol. Phosphatidylserine syntase (n-C18:0) (EC 2.7.8.8), encoded by WCO_RS09670. MetaNetX MNXR69817.
- H+ + phosphatidylserine (dioctadecanoyl, n-C18:0) -> CO2 + phosphatidylethanolamine (dioctadecanoyl, n-C18:0) in the cytosol. Phosphatidylserine decarboxylase (n-C18:0) (EC 4.1.1.65), encoded by WCO_RS01985. MetaNetX MNXR69806.
- 1-octadecanoyl-sn-glycerol 3-phosphate + Octadecanoyl-ACP (n-C18:0ACP) -> acyl carrier protein + 1,2-dioctadecanoyl-sn-glycerol 3-phosphate in the cytosol. 1-octadecanoyl-sn-glycerol 3-phosphate O-acyltransferase (n-C18:0) (EC 2.3.1.51), encoded by WCO_RS07605. MetaNetX MNXR81586.
- 1-octadecanoyl-sn-glycerol 3-phosphate + H2O -> Glycerol 3-phosphate + H+ + octadecanoate (n-C18:0) in the cytosol. Lysophospholipase L1 (2-acylglycerophosphotidate, n-C18:0) (EC 3.1.1.5), encoded by WCO_RS04550. MetaNetX MNXR69336.
- Glycerol 3-phosphate + cis-octadec-11-enoyl-[acyl-carrier protein] (n-C18:1) -> 1-octadec-11-enoyl-sn-glycerol 3-phosphate + acyl carrier protein in the cytosol. glycerol-3-phosphate acyltransferase (C18:1) (EC 2.3.1.15), encoded by WCO_RS02515 or (WCO_RS07405 and WCO_RS16480). MetaNetX MNXR82928.
- 1-octadec-11-enoyl-sn-glycerol 3-phosphate + cis-octadec-11-enoyl-[acyl-carrier protein] (n-C18:1) -> acyl carrier protein + 1,2-dioctadec-11-enoyl-sn-glycerol 3-phosphate in the cytosol. 1-octadec-7-enoyl-sn-glycerol 3-phosphate O-acyltransferase (n-C18:1) (EC 2.3.1.51), encoded by WCO_RS07605. MetaNetX MNXR81588.
- CTP + H+ + 1,2-dioctadec-11-enoyl-sn-glycerol 3-phosphate -> CDP-1,2-dioctadec-11-enoylglycerol + Diphosphate in the cytosol. CDP-diacylglycerol synthetase (n-C18:1) (EC 2.7.7.41), encoded by WCO_RS00175. MetaNetX MNXR68654.
- CDP-1,2-dioctadec-11-enoylglycerol + H2O -> CMP + 2 H+ + 1,2-dioctadec-11-enoyl-sn-glycerol 3-phosphate in the cytosol. CDP-Diacylglycerol pyrophostatase (n-C18:1) (EC 3.6.1.26), encoded by WCO_RS03165. MetaNetX MNXR68495.
- CDP-1,2-dioctadec-11-enoylglycerol + Glycerol 3-phosphate -> CMP + H+ + Phosphatidylglycerophosphate (dioctadec-11-enoyl, n-C18:1) in the cytosol. Phosphatidylglycerol synthase (n-C18:1) (EC 2.7.8.5), encoded by WCO_RS12770. MetaNetX MNXR69699.
- H2O + Phosphatidylglycerophosphate (dioctadec-11-enoyl, n-C18:1) -> Phosphatidylglycerol (dioctadec-11-enoyl, n-C18:1) + phosphate in the cytosol. phosphatidylglycerol phosphate phosphatase (n-C18:1) (EC 3.1.3.27), encoded by WCO_RS19520 or WCO_RS13520. MetaNetX MNXR69687.
- CDP-1,2-dioctadec-11-enoylglycerol + L-serine -> CMP + H+ + phosphatidylserine (dioctadec-11-enoyl, n-C18:1) in the cytosol. Phosphatidylserine syntase (n-C18:1) (EC 2.7.8.8), encoded by WCO_RS09670. MetaNetX MNXR69818.
- H+ + phosphatidylserine (dioctadec-11-enoyl, n-C18:1) -> CO2 + phosphatidylethanolamine (dioctadec-11-enoyl, n-C18:1) in the cytosol. Phosphatidylserine decarboxylase (n-C18:1) (EC 4.1.1.65), encoded by WCO_RS01985. MetaNetX MNXR69807.
- 1-octadec-11-enoyl-sn-glycerol 3-phosphate + H2O -> Glycerol 3-phosphate + H+ + octadecenoate (n-C18:1) in the cytosol. Lysophospholipase L1 (2-acylglycerophosphotidate, n-C18:1) (EC 3.1.1.5), encoded by WCO_RS04550. MetaNetX MNXR69337.
- fa4coa,Anteiso-C15:0 CoA Anteisopentadecanoyl-CoA + Glycerol 3-phosphate + H+ -> 1-anteisopentadecanoyl-sn-glycerol 3-phosphate (12-methyl-tetradecanoyl, anteiso-C15) + CoA in the cytosol. anteisopentadecanoyl-glycerol-3-phosphate O-acyltransferase (EC 2.3.1.15), encoded by WCO_RS02515 or (WCO_RS07405 and WCO_RS16480). MetaNetX MNXR28666.
- 1-anteisopentadecanoyl-sn-glycerol 3-phosphate (12-methyl-tetradecanoyl, anteiso-C15) + fa4coa,Anteiso-C15:0 CoA Anteisopentadecanoyl-CoA -> CoA + H+ + 1,2-dianteisopentadecanoyl-sn-glycerol 3-phosphate (12-methyl-tetradecanoyl, anteiso-C15) in the cytosol. anteisopentadecanoyl-1-acylglycerol-3-phosphate O-acyltransferase (EC 2.3.1.51), encoded by WCO_RS07605. MetaNetX MNXR28675.
- CTP + H+ + 1,2-dianteisopentadecanoyl-sn-glycerol 3-phosphate (12-methyl-tetradecanoyl, anteiso-C15) -> CDP-1,2-dianteisopentadecanoylglycerol (12-methyl-tetradecanoyl, anteiso-C15) + Diphosphate in the cytosol. anteisopentadecanoyl-phosphatidate cytidylyltransferase (EC 2.7.7.41), encoded by WCO_RS00175. MetaNetX MNXR80505.
- CDP-1,2-dianteisopentadecanoylglycerol (12-methyl-tetradecanoyl, anteiso-C15) + Glycerol 3-phosphate -> CMP + H+ + Phosphatidylglycerophosphate (12-methyl-tetradecanoyl, anteiso-C15) in the cytosol. anteisopentadecanoyl-CDPdiacylglycerolsn-glycerol-3-phosphate 3-phosphatidyltransferase (EC 2.7.8.5), encoded by WCO_RS12770. MetaNetX MNXR28720.
- H2O + Phosphatidylglycerophosphate (12-methyl-tetradecanoyl, anteiso-C15) -> Phosphatidylglycerol (12-methyl-tetradecanoyl, anteiso-C15) + phosphate in the cytosol. anteisopentadecanoyl-Phosphatidylglycerophosphate phosphohydrolase (EC 3.1.3.27), encoded by WCO_RS19520 or WCO_RS13520. MetaNetX MNXR28726.
- CDP-1,2-dianteisopentadecanoylglycerol (12-methyl-tetradecanoyl, anteiso-C15) + L-serine -> CMP + H+ + Phosphatidylserine (12-methyl-tetradecanoyl, anteiso-C15) in the cytosol. anteisopentadecanoyl-CDPdiacylglycerol-serine O-phosphatidyltransferase (EC 2.7.8.8), encoded by WCO_RS09670. MetaNetX MNXR28687.
- H+ + Phosphatidylserine (12-methyl-tetradecanoyl, anteiso-C15) -> CO2 + Phosphatidylethanolamine (12-methyl-tetradecanoyl, anteiso-C15) in the cytosol. anteisopentadecanoyl-phosphatidylserine decarboxylase (EC 4.1.1.65), encoded by WCO_RS01985. MetaNetX MNXR28693.
- fa12coa,Anteiso-C17:0 CoA Anteisoheptadecanoyl-CoA + Glycerol 3-phosphate -> 1-anteisoheptadecanoyl-sn-glycerol 3-phosphate (14-methyl-hexadecanoyl, anteiso-C17) + CoA in the cytosol. anteisoheptadecanoyl-glycerol-3-phosphate O-acyltransferase (EC 2.3.1.15), encoded by WCO_RS02515 or (WCO_RS07405 and WCO_RS16480). MetaNetX MNXR28663.
- 1-anteisoheptadecanoyl-sn-glycerol 3-phosphate (14-methyl-hexadecanoyl, anteiso-C17) + fa12coa,Anteiso-C17:0 CoA Anteisoheptadecanoyl-CoA -> CoA + 1,2-dianteisoheptadecanoyl-sn-glycerol 3-phosphate (14-methyl-hexadecanoyl, anteiso-C17) in the cytosol. anteisoheptadecanoyl-1-acylglycerol-3-phosphate O-acyltransferase (EC 2.3.1.51), encoded by WCO_RS07605. MetaNetX MNXR28671.
- CTP + H+ + 1,2-dianteisoheptadecanoyl-sn-glycerol 3-phosphate (14-methyl-hexadecanoyl, anteiso-C17) -> CDP-1,2-dianteisoheptadecanoylglycerol (14-methyl-hexadecanoyl, anteiso-C17) + Diphosphate in the cytosol. anteisoheptadecanoyl-phosphatidate cytidylyltransferase (EC 2.7.7.41), encoded by WCO_RS00175. MetaNetX MNXR80502.
- CDP-1,2-dianteisoheptadecanoylglycerol (14-methyl-hexadecanoyl, anteiso-C17) + Glycerol 3-phosphate -> CMP + H+ + Phosphatidylglycerophosphate (14-methyl-hexadecanoyl, anteiso-C17) in the cytosol. anteisoheptadecanoyl-CDPdiacylglycerolsn-glycerol-3-phosphate 3-phosphatidyltransferase (EC 2.7.8.5), encoded by WCO_RS12770. MetaNetX MNXR28717.